(5Z)-dodecenoate biosynthesis I in Veillonella parvula DSM 2008
Subsystem of Generated by homology with MetaCyc database (JunGeng/Microbiota-D3), a genome-scale metabolic model of Veillonella parvula DSM 2008. It holds 4 reactions and 5 genes.

1. (R)3-hydroxydecenoyl-[acp]-[acyl-carrier protein]hydro-lyase (trans-Delta2-decenoyl-[acyl-carrier-protein]-forming);(R)-3-hydroxydecanoyl-[acp] dehydratase;(3R)-3-hydroxydecanoyl-[acyl-carrier protein] dehydratase;3-hydroxydecanoyl-[acp] dehydrase;(3R)-3-hydroxydecanoyl-[acp] dehydratase;3-hydroxydecanoyl-[acyl-carrier-protein] dehydratase, EC 2.3.1.86, 2.3.1.85, 4.2.1.59
   (R)-3-Hydroxydecanoyl-[acyl-carrier protein] => O-(S-2E-decenoylpantetheine-4'-phosphoryl)-L-serine residue + H2O  (system)
   Genes: fabZ

2. trans-2-decenoyl-ACP isomerase;(2E)-dec-2-enoyl-[acp] isomerase;trans-2-decenoyl-[acyl-carrier-protein] isomerase;trans-2-decenoyl-[acyl-carrier protein] isomerase, EC 5.3.3.14
   O-(S-2E-decenoylpantetheine-4'-phosphoryl)-L-serine residue <=> Cis-delta-3-decenoyl-ACPs  (system)
   Genes: CKV63_RS03570 or fabZ or fabM

3. (5Z)-3-oxo-dodec-5-enoyl-[acp] synthase;beta-keto-cis-Delta5-dodecenoyl-[acp] synthase, EC 2.3.1.179, 2.3.1.41
   Cis-delta-3-decenoyl-ACPs + Malonyl-acyl-carrierprotein- + H+ => Acyl carrier protein + CO2 + O-[S-3-oxo-(5Z-dodecenoylpantetheine)-4'-phosphoryl]-L-serine residue  (system)
   Genes: fabF
   Evidence: PMID 11566998

4. 3-oxo-cis-Delta5-dodecenoyl-[acp] reductase, EC 1.1.1.100
   NADPH + H+ + O-[S-3-oxo-(5Z-dodecenoylpantetheine)-4'-phosphoryl]-L-serine residue => NADP+ + O-[S-(3R)-hydroxy-(5Z)-dodecenoylpantetheine-4'-phosphoryl]-L-serine residue  (system)
   Genes: fabG